Metabolic pathways - Paenibacillus tritici (part 2 of 7)
KEGG pathway ptri01100
Organism: Paenibacillus tritici (Prokaryotes > Bacteria > Bacilli > Paenibacillus)
The steps and any description are KEGG's general ones. This genome's genes are matched to them by orthology.

Cobalamin biosynthesis, cobyrinate a,c-diamide => cobalamin (module M00122, complete in this genome)
Step 3: Adenosyl cobyrinate hexaamide <=> Adenosyl cobinamide. ATP + Adenosyl cobyrinate hexaamide + (R)-1-Aminopropan-2-ol <=> ADP + Orthophosphate + Adenosyl cobinamide (R07302, EC 6.3.1.10). Catalysed by adenosylcobinamide-phosphate synthase: cobD (KDC22_06230).
Step 4: Adenosyl cobinamide <=> Adenosyl cobinamide phosphate. Adenosyl cobinamide + ATP <=> Adenosyl cobinamide phosphate + ADP (R05221, EC 2.7.1.156). Catalysed by adenosylcobinamide kinase / adenosylcobinamide-phosphate guanylyltransferase: cobU (KDC22_06260). Alternatively: Adenosyl cobinamide + GTP <=> Adenosyl cobinamide phosphate + GDP (R06558, EC 2.7.1.156). Catalysed by adenosylcobinamide kinase / adenosylcobinamide-phosphate guanylyltransferase: cobU.
  Alternative to steps 3-4: Adenosyl cobyrinate hexaamide <=> Adenosyl cobinamide phosphate. Adenosyl cobyrinate hexaamide + D-1-Aminopropan-2-ol O-phosphate + ATP <=> Adenosyl cobinamide phosphate + ADP + Orthophosphate (R06529, EC 6.3.1.10). Catalysed by adenosylcobinamide-phosphate synthase: cobD.
Step 5: Adenosyl cobinamide phosphate <=> Adenosine-GDP-cobinamide. Adenosyl cobinamide phosphate + GTP <=> Adenosine-GDP-cobinamide + Diphosphate (R05222, EC 2.7.7.62). Catalysed by adenosylcobinamide kinase / adenosylcobinamide-phosphate guanylyltransferase: cobU.
Step 6: New starting compound: Dimethylbenzimidazole <=> N1-(5-Phospho-alpha-D-ribosyl)-5,6-dimethylbenzimidazole. Nicotinate D-ribonucleotide + Dimethylbenzimidazole <=> Nicotinate + N1-(5-Phospho-alpha-D-ribosyl)-5,6-dimethylbenzimidazole + H+ (R04148, EC 2.4.2.21). Catalysed by nicotinate-nucleotide--dimethylbenzimidazole phosphoribosyltransferase: cobT (KDC22_06255).
Step 7: N1-(5-Phospho-alpha-D-ribosyl)-5,6-dimethylbenzimidazole <=> alpha-Ribazole. N1-(5-Phospho-alpha-D-ribosyl)-5,6-dimethylbenzimidazole + H2O <=> alpha-Ribazole + Orthophosphate (R04594, EC 3.1.3.73). Catalysed by alpha-ribazole phosphatase: KDC22_12520.
Step 8: Adenosine-GDP-cobinamide + alpha-Ribazole <=> Cobamide coenzyme. Cobamide coenzyme + GMP <=> Adenosine-GDP-cobinamide + alpha-Ribazole (R05223, EC 2.7.8.26). Catalysed by adenosylcobinamide-GDP ribazoletransferase: cobS (KDC22_06265).

C5 isoprenoid biosynthesis, non-mevalonate pathway (module M00096, complete in this genome)
Step 1: D-Glyceraldehyde 3-phosphate + Pyruvate <=> 1-Deoxy-D-xylulose 5-phosphate. Pyruvate + D-Glyceraldehyde 3-phosphate <=> 1-Deoxy-D-xylulose 5-phosphate + CO2 (R05636, EC 2.2.1.7). Catalysed by 1-deoxy-D-xylulose-5-phosphate synthase: dxs (KDC22_21655).
Step 2: 1-Deoxy-D-xylulose 5-phosphate <=> 2-C-Methyl-D-erythritol 4-phosphate. 2-C-Methyl-D-erythritol 4-phosphate + NADP+ <=> 1-Deoxy-D-xylulose 5-phosphate + NADPH + H+ (R05688, EC 1.1.1.267). Catalysed by 1-deoxy-D-xylulose-5-phosphate reductoisomerase: KDC22_19360.
Step 3: 2-C-Methyl-D-erythritol 4-phosphate <=> 4-(Cytidine 5'-diphospho)-2-C-methyl-D-erythritol. 2-C-Methyl-D-erythritol 4-phosphate + CTP <=> 4-(Cytidine 5'-diphospho)-2-C-methyl-D-erythritol + Diphosphate (R05633, EC 2.7.7.60). Catalysed by 2-C-methyl-D-erythritol 4-phosphate cytidylyltransferase: ispD (KDC22_29900).
Step 4: 4-(Cytidine 5'-diphospho)-2-C-methyl-D-erythritol <=> 2-Phospho-4-(cytidine 5'-diphospho)-2-C-methyl-D-erythritol. 4-(Cytidine 5'-diphospho)-2-C-methyl-D-erythritol + ATP <=> 2-Phospho-4-(cytidine 5'-diphospho)-2-C-methyl-D-erythritol + ADP (R05634, EC 2.7.1.148). Catalysed by 4-diphosphocytidyl-2-C-methyl-D-erythritol kinase: KDC22_00170.
Step 5: 2-Phospho-4-(cytidine 5'-diphospho)-2-C-methyl-D-erythritol <=> 2-C-Methyl-D-erythritol 2,4-cyclodiphosphate. 2-Phospho-4-(cytidine 5'-diphospho)-2-C-methyl-D-erythritol <=> 2-C-Methyl-D-erythritol 2,4-cyclodiphosphate + CMP (R05637, EC 4.6.1.12). Catalysed by 2-C-methyl-D-erythritol 2,4-cyclodiphosphate synthase: KDC22_29895.
Step 6: 2-C-Methyl-D-erythritol 2,4-cyclodiphosphate <=> 1-Hydroxy-2-methyl-2-butenyl 4-diphosphate. 2-C-Methyl-D-erythritol 2,4-cyclodiphosphate + 2 Reduced ferredoxin <=> 1-Hydroxy-2-methyl-2-butenyl 4-diphosphate + H2O + 2 Oxidized ferredoxin (R08689, EC 1.17.7.1). Catalysed by (E)-4-hydroxy-3-methylbut-2-enyl-diphosphate synthase: ispG (KDC22_26830). Alternatively: 1-Hydroxy-2-methyl-2-butenyl 4-diphosphate + H2O + Oxidized flavodoxin <=> 2-C-Methyl-D-erythritol 2,4-cyclodiphosphate + Reduced flavodoxin (R10859, EC 1.17.7.3). Catalysed by (E)-4-hydroxy-3-methylbut-2-enyl-diphosphate synthase: ispG.
Step 7: 1-Hydroxy-2-methyl-2-butenyl 4-diphosphate <=> Isopentenyl diphosphate. 1-Hydroxy-2-methyl-2-butenyl 4-diphosphate + 2 Reduced ferredoxin + 2 H+ <=> Isopentenyl diphosphate + 2 Oxidized ferredoxin + H2O (R05884, EC 1.17.7.4). Catalysed by 4-hydroxy-3-methylbut-2-en-1-yl diphosphate reductase: KDC22_09045.
Step 8: Isopentenyl diphosphate <=> Dimethylallyl diphosphate (R01123, EC 5.3.3.2). Catalysed by isopentenyl-diphosphate Delta-isomerase: fni (KDC22_30825).

Lysine biosynthesis, DAP aminotransferase pathway, aspartate => lysine (module M00527, complete in this genome)
Step 1: L-Aspartate <=> 4-Phospho-L-aspartate. Reaction R00480 (dapG, KDC22_21765), as in step 1 of module M00017.
Step 2: 4-Phospho-L-aspartate <=> L-Aspartate 4-semialdehyde. Reaction R02291 (asd), as in step 2 of module M00017.
Step 3: L-Aspartate 4-semialdehyde <=> (2S,4S)-4-Hydroxy-2,3,4,5-tetrahydrodipicolinate. L-Aspartate 4-semialdehyde + Pyruvate <=> (2S,4S)-4-Hydroxy-2,3,4,5-tetrahydrodipicolinate + H2O (R10147, EC 4.3.3.7). Catalysed by 4-hydroxy-tetrahydrodipicolinate synthase: dapA (KDC22_19120), dapA (KDC22_19255), KDC22_28015.
Step 4: (2S,4S)-4-Hydroxy-2,3,4,5-tetrahydrodipicolinate <=> 2,3,4,5-Tetrahydrodipicolinate. 2,3,4,5-Tetrahydrodipicolinate + NAD+ + H2O <=> (2S,4S)-4-Hydroxy-2,3,4,5-tetrahydrodipicolinate + NADH + H+ (R04198, EC 1.17.1.8). Catalysed by 4-hydroxy-tetrahydrodipicolinate reductase: KDC22_20755. Alternatively: 2,3,4,5-Tetrahydrodipicolinate + NADP+ + H2O <=> (2S,4S)-4-Hydroxy-2,3,4,5-tetrahydrodipicolinate + NADPH + H+ (R04199, EC 1.17.1.8). Catalysed by 4-hydroxy-tetrahydrodipicolinate reductase: KDC22_20755.
Step 5: 2,3,4,5-Tetrahydrodipicolinate <=> LL-2,6-Diaminoheptanedioate. LL-2,6-Diaminoheptanedioate + 2-Oxoglutarate <=> 2,3,4,5-Tetrahydrodipicolinate + L-Glutamate + H2O (R07613, EC 2.6.1.83). Catalysed by LL-diaminopimelate aminotransferase: KDC22_18135, KDC22_24720.
Step 6: LL-2,6-Diaminoheptanedioate <=> meso-2,6-Diaminoheptanedioate (R02735, EC 5.1.1.7). Catalysed by diaminopimelate epimerase: KDC22_13605.
Step 7: meso-2,6-Diaminoheptanedioate <=> L-Lysine. meso-2,6-Diaminoheptanedioate <=> L-Lysine + CO2 (R00451, EC 4.1.1.20). Catalysed by diaminopimelate decarboxylase: KDC22_17630, lysA (KDC22_21220).

Riboflavin biosynthesis, plants and bacteria, GTP => riboflavin/FMN/FAD (module M00125, complete in this genome)
Step 1: GTP <=> 2,5-Diamino-6-(5-phospho-D-ribosylamino)pyrimidin-4(3H)-one. GTP + 4 H2O <=> Formate + 2,5-Diamino-6-(5-phospho-D-ribosylamino)pyrimidin-4(3H)-one + 2 Orthophosphate (R00425, EC 3.5.4.25). Catalysed by GTP cyclohydrolase II: KDC22_15435; 3,4-dihydroxy 2-butanone 4-phosphate synthase / GTP cyclohydrolase II: KDC22_21185.
Step 2: 2,5-Diamino-6-(5-phospho-D-ribosylamino)pyrimidin-4(3H)-one <=> 5-Amino-6-(5'-phosphoribosylamino)uracil. 2,5-Diamino-6-(5-phospho-D-ribosylamino)pyrimidin-4(3H)-one + H2O <=> 5-Amino-6-(5'-phosphoribosylamino)uracil + Ammonia (R03459, EC 3.5.4.26). Catalysed by diaminohydroxyphosphoribosylaminopyrimidine deaminase / 5-amino-6-(5-phosphoribosylamino)uracil reductase: ribD (KDC22_21195).
Step 3: 5-Amino-6-(5'-phosphoribosylamino)uracil <=> 5-Amino-6-(5'-phospho-D-ribitylamino)uracil. 5-Amino-6-(5'-phospho-D-ribitylamino)uracil + NADP+ <=> 5-Amino-6-(5'-phosphoribosylamino)uracil + NADPH + H+ (R03458, EC 1.1.1.193). Catalysed by diaminohydroxyphosphoribosylaminopyrimidine deaminase / 5-amino-6-(5-phosphoribosylamino)uracil reductase: ribD.
Step 4: 5-Amino-6-(5'-phospho-D-ribitylamino)uracil <=> 5-Amino-6-(1-D-ribitylamino)uracil. Reaction R07280. No gene is listed for this step.
Step 5: New starting compound: D-Ribulose 5-phosphate <=> L-3,4-Dihydroxybutan-2-one 4-phosphate. D-Ribulose 5-phosphate <=> L-3,4-Dihydroxybutan-2-one 4-phosphate + Formate (R07281, EC 4.1.99.12). Catalysed by 3,4-dihydroxy 2-butanone 4-phosphate synthase / GTP cyclohydrolase II: KDC22_21185.
Step 6: 5-Amino-6-(1-D-ribitylamino)uracil + L-3,4-Dihydroxybutan-2-one 4-phosphate <=> 6,7-Dimethyl-8-(D-ribityl)lumazine. 5-Amino-6-(1-D-ribitylamino)uracil + L-3,4-Dihydroxybutan-2-one 4-phosphate <=> 6,7-Dimethyl-8-(D-ribityl)lumazine + 2 H2O + Orthophosphate (R04457, EC 2.5.1.78). Catalysed by 6,7-dimethyl-8-ribityllumazine synthase: KDC22_21180.
Step 7: 6,7-Dimethyl-8-(D-ribityl)lumazine <=> Riboflavin. 2 6,7-Dimethyl-8-(D-ribityl)lumazine <=> Riboflavin + 5-Amino-6-(1-D-ribitylamino)uracil (R00066, EC 2.5.1.9). Catalysed by riboflavin synthase: KDC22_21190.
Step 8: Riboflavin <=> FMN. ATP + Riboflavin <=> ADP + FMN (R00549, EC 2.7.1.26). Catalysed by riboflavin kinase / FMN adenylyltransferase: KDC22_19300.
Step 9: FMN <=> FAD. ATP + FMN <=> Diphosphate + FAD (R00161, EC 2.7.7.2). Catalysed by riboflavin kinase / FMN adenylyltransferase: KDC22_19300.

Deoxyribonucleotide biosynthesis, ADP/GDP/CDP/UDP => dATP/dGTP/dCTP/dUTP (module M00053, complete in this genome)
Step 1: ADP <=> dADP. dADP + Thioredoxin disulfide + H2O <=> Thioredoxin + ADP (R02017, EC 1.17.4.1). Catalysed by ribonucleoside-diphosphate reductase alpha chain: KDC22_11520, nrdE (KDC22_25440); ribonucleoside-diphosphate reductase beta chain: nrdF (KDC22_25445).
Step 2: dADP <=> dATP. ATP + dADP <=> ADP + dATP (R01137, EC 2.7.4.6). Catalysed by nucleoside-diphosphate kinase: ndk (KDC22_20900).
Step 3: New starting compound: GDP <=> dGDP. dGDP + Thioredoxin disulfide + H2O <=> GDP + Thioredoxin (R02019, EC 1.17.4.1). Catalysed by ribonucleoside-diphosphate reductase alpha chain: KDC22_11520, nrdE; ribonucleoside-diphosphate reductase beta chain: nrdF.
Step 4: dGDP <=> dGTP. ATP + dGDP <=> ADP + dGTP (R01857, EC 2.7.4.6). Catalysed by nucleoside-diphosphate kinase: ndk.
Step 5: New starting compound: CDP <=> dCDP. dCDP + Thioredoxin disulfide + H2O <=> Thioredoxin + CDP (R02024, EC 1.17.4.1). Catalysed by ribonucleoside-diphosphate reductase alpha chain: KDC22_11520, nrdE; ribonucleoside-diphosphate reductase beta chain: nrdF.
Step 6: dCDP <=> dCTP. ATP + dCDP <=> ADP + dCTP (R02326, EC 2.7.4.6). Catalysed by nucleoside-diphosphate kinase: ndk.
Step 7: New starting compound: UDP <=> dUDP. dUDP + Thioredoxin disulfide + H2O <=> Thioredoxin + UDP (R02018, EC 1.17.4.1). Catalysed by ribonucleoside-diphosphate reductase alpha chain: KDC22_11520, nrdE; ribonucleoside-diphosphate reductase beta chain: nrdF.
Step 8: dUDP <=> dUTP. ATP + dUDP <=> ADP + dUTP (R02331, EC 2.7.4.6). Catalysed by nucleoside-diphosphate kinase: ndk.

PreQ1 biosynthesis, GTP => 7-Aminomethyl-7-deazaguanine (module M00988, complete in this genome)
Step 1: GTP <=> Formamidopyrimidine nucleoside triphosphate. Reaction R00428 (folE), as in step 1 of module M00126.
Step 2: Formamidopyrimidine nucleoside triphosphate <=> 2,5-Diaminopyrimidine nucleoside triphosphate. Reaction R05046 (folE), as in step 2 of module M00126.
Step 3: 2,5-Diaminopyrimidine nucleoside triphosphate <=> 2,5-Diamino-6-(5'-triphosphoryl-3',4'-trihydroxy-2'-oxopentyl)-amino-4-oxopyrimidine. Reaction R05048 (folE), as in step 3 of module M00126.
Step 4: 2,5-Diamino-6-(5'-triphosphoryl-3',4'-trihydroxy-2'-oxopentyl)-amino-4-oxopyrimidine <=> 7,8-Dihydroneopterin 3'-triphosphate. Reaction R04639 (folE), as in step 4 of module M00126.
Step 5: 7,8-Dihydroneopterin 3'-triphosphate <=> 6-Carboxy-5,6,7,8-tetrahydropterin. 7,8-Dihydroneopterin 3'-triphosphate + H2O <=> 6-Carboxy-5,6,7,8-tetrahydropterin + Acetaldehyde + Triphosphate (R09959, EC 4.1.2.50). Catalysed by 6-pyruvoyltetrahydropterin/6-carboxytetrahydropterin synthase: KDC22_17995.
Step 6: 6-Carboxy-5,6,7,8-tetrahydropterin <=> 7-Carboxy-7-carbaguanine. 6-Carboxy-5,6,7,8-tetrahydropterin <=> 7-Carboxy-7-carbaguanine + Ammonia (R10002, EC 4.3.99.3). Catalysed by 7-carboxy-7-deazaguanine synthase: queE (KDC22_17990).
Step 7: 7-Carboxy-7-carbaguanine <=> 7-Cyano-7-carbaguanine. 2 ATP + Ammonia + 7-Carboxy-7-carbaguanine <=> 2 AMP + 2 Diphosphate + 7-Cyano-7-carbaguanine (R09978, EC 6.3.4.20). Catalysed by 7-cyano-7-deazaguanine synthase: queC (KDC22_18000).
Step 8: 7-Cyano-7-carbaguanine <=> 7-Aminomethyl-7-carbaguanine. 7-Aminomethyl-7-carbaguanine + 2 NADP+ <=> 7-Cyano-7-carbaguanine + 2 NADPH + 2 H+ (R07605, EC 1.7.1.13). Catalysed by 7-cyano-7-deazaguanine reductase: queF (KDC22_18005).

Shikimate pathway, phosphoenolpyruvate + erythrose-4P => chorismate (module M00022, complete in this genome)
Step 1: Phosphoenolpyruvate + D-Erythrose 4-phosphate <=> 2-Dehydro-3-deoxy-D-arabino-heptonate 7-phosphate. Phosphoenolpyruvate + D-Erythrose 4-phosphate + H2O <=> 2-Dehydro-3-deoxy-D-arabino-heptonate 7-phosphate + Orthophosphate (R01826, EC 2.5.1.54). Catalysed by 3-deoxy-7-phosphoheptulonate synthase: aroF (KDC22_09050); 3-deoxy-7-phosphoheptulonate synthase / chorismate mutase: KDC22_29005.
Step 2: 2-Dehydro-3-deoxy-D-arabino-heptonate 7-phosphate <=> 3-Dehydroquinate. 2-Dehydro-3-deoxy-D-arabino-heptonate 7-phosphate <=> 3-Dehydroquinate + Orthophosphate (R03083, EC 4.2.3.4). Catalysed by 3-dehydroquinate synthase: aroB (KDC22_20880).
Step 3: 3-Dehydroquinate <=> 3-Dehydroshikimate. 3-Dehydroquinate <=> 3-Dehydroshikimate + H2O (R03084, EC 4.2.1.10). Catalysed by 3-dehydroquinate dehydratase I: KDC22_04250.
Step 4: 3-Dehydroshikimate <=> Shikimate. Shikimate + NADP+ <=> 3-Dehydroshikimate + NADPH + H+ (R02413, EC 1.1.1.25). Catalysed by shikimate dehydrogenase: aroE (KDC22_07970).
Step 5: Shikimate <=> Shikimate 3-phosphate. ATP + Shikimate <=> ADP + Shikimate 3-phosphate (R02412, EC 2.7.1.71). Catalysed by shikimate kinase: KDC22_13400.
Step 6: Shikimate 3-phosphate <=> 5-O-(1-Carboxyvinyl)-3-phosphoshikimate. Phosphoenolpyruvate + Shikimate 3-phosphate <=> Orthophosphate + 5-O-(1-Carboxyvinyl)-3-phosphoshikimate (R03460, EC 2.5.1.19). Catalysed by 3-phosphoshikimate 1-carboxyvinyltransferase: aroA (KDC22_13410).
Step 7: 5-O-(1-Carboxyvinyl)-3-phosphoshikimate <=> Chorismate. 5-O-(1-Carboxyvinyl)-3-phosphoshikimate <=> Chorismate + Orthophosphate (R01714, EC 4.2.3.5). Catalysed by chorismate synthase: aroC (KDC22_20885).

UDP-MurNAc biosynthesis, Fru-6P => UDP-MurNAc (module M00995, complete in this genome)
Step 1: D-Fructose 6-phosphate <=> D-Glucosamine 6-phosphate. L-Glutamine + D-Fructose 6-phosphate <=> L-Glutamate + D-Glucosamine 6-phosphate (R00768, EC 2.6.1.16). Catalysed by glutamine---fructose-6-phosphate transaminase (isomerizing): glmS (KDC22_29300).
Step 2: D-Glucosamine 6-phosphate <=> alpha-D-Glucosamine 1-phosphate. alpha-D-Glucosamine 1-phosphate <=> D-Glucosamine 6-phosphate (R02060, EC 5.4.2.10). Catalysed by phosphoglucosamine mutase: KDC22_29305.
Step 3: alpha-D-Glucosamine 1-phosphate <=> N-Acetyl-alpha-D-glucosamine 1-phosphate. Acetyl-CoA + alpha-D-Glucosamine 1-phosphate <=> CoA + N-Acetyl-alpha-D-glucosamine 1-phosphate (R05332, EC 2.3.1.157). Catalysed by bifunctional UDP-N-acetylglucosamine pyrophosphorylase / glucosamine-1-phosphate N-acetyltransferase: glmU (KDC22_00185).
Step 4: N-Acetyl-alpha-D-glucosamine 1-phosphate <=> UDP-N-acetyl-alpha-D-glucosamine. UTP + N-Acetyl-alpha-D-glucosamine 1-phosphate <=> Diphosphate + UDP-N-acetyl-alpha-D-glucosamine (R00416, EC 2.7.7.23). Catalysed by bifunctional UDP-N-acetylglucosamine pyrophosphorylase / glucosamine-1-phosphate N-acetyltransferase: glmU.
Step 5: UDP-N-acetyl-alpha-D-glucosamine <=> UDP-N-acetyl-3-(1-carboxyvinyl)-D-glucosamine. Phosphoenolpyruvate + UDP-N-acetyl-alpha-D-glucosamine <=> UDP-N-acetyl-3-(1-carboxyvinyl)-D-glucosamine + Orthophosphate (R00660, EC 2.5.1.7). Catalysed by UDP-N-acetylglucosamine 1-carboxyvinyltransferase: KDC22_00600, murA (KDC22_11710), murA (KDC22_24885), murA (KDC22_30690).
Step 6: UDP-N-acetyl-3-(1-carboxyvinyl)-D-glucosamine <=> UDP-N-acetylmuramate. UDP-N-acetylmuramate + NAD+ <=> UDP-N-acetyl-3-(1-carboxyvinyl)-D-glucosamine + NADH + H+ (R03191, EC 1.3.1.98). Catalysed by UDP-N-acetylmuramate dehydrogenase: murB (KDC22_18020). Alternatively: UDP-N-acetylmuramate + NADP+ <=> UDP-N-acetyl-3-(1-carboxyvinyl)-D-glucosamine + NADPH + H+ (R03192, EC 1.3.1.98). Catalysed by UDP-N-acetylmuramate dehydrogenase: murB.

Pyrimidine degradation, uracil => beta-alanine, thymine => 3-aminoisobutanoate (module M00046, complete in this genome)
Step 1: Uracil <=> 5,6-Dihydrouracil. 5,6-Dihydrouracil + NAD+ <=> Uracil + NADH + H+ (R00977, EC 1.3.1.1). Catalysed by dihydropyrimidine dehydrogenase (NAD+) subunit PreT: KDC22_31280; dihydropyrimidine dehydrogenase (NAD+) subunit PreA: preA (KDC22_31275).
Step 2: 5,6-Dihydrouracil <=> 3-Ureidopropionate. 5,6-Dihydrouracil + H2O <=> 3-Ureidopropionate (R02269, EC 3.5.2.2). Catalysed by dihydropyrimidinase: hydA (KDC22_31270).
Step 3: 3-Ureidopropionate <=> beta-Alanine. 3-Ureidopropionate + H2O <=> beta-Alanine + CO2 + Ammonia (R00905, EC 3.5.1.6). Catalysed by beta-ureidopropionase / N-carbamoyl-L-amino-acid hydrolase: KDC22_01345.
Step 4: New starting compound: Thymine <=> (R)-5,6-Dihydrothymine. (R)-5,6-Dihydrothymine + NAD+ <=> Thymine + NADH + H+ (R11026, EC 1.3.1.1). Catalysed by dihydropyrimidine dehydrogenase (NAD+) subunit PreT: KDC22_31280; dihydropyrimidine dehydrogenase (NAD+) subunit PreA: preA.
Step 5: (R)-5,6-Dihydrothymine <=> (R)-3-Ureidoisobutyrate. (R)-5,6-Dihydrothymine + H2O <=> (R)-3-Ureidoisobutyrate (R03055, EC 3.5.2.2). Catalysed by dihydropyrimidinase: hydA.
Step 6: (R)-3-Ureidoisobutyrate <=> (R)-3-Amino-2-methylpropanoate. (R)-3-Ureidoisobutyrate + H2O <=> (R)-3-Amino-2-methylpropanoate + CO2 + Ammonia (R04666, EC 3.5.1.6). Catalysed by beta-ureidopropionase / N-carbamoyl-L-amino-acid hydrolase: KDC22_01345.

NAD biosynthesis, aspartate => quinolinate => NAD (module M00115, complete in this genome)
Step 1: L-Aspartate <=> Iminoaspartate. L-Aspartate + Oxygen <=> Iminoaspartate + Hydrogen peroxide (R00481, EC 1.4.3.16). Catalysed by L-aspartate oxidase: nadB (KDC22_00300).
Step 2: Iminoaspartate <=> Quinolinate. Quinolinate + 2 H2O + Orthophosphate <=> Iminoaspartate + Glycerone phosphate (R04292, EC 2.5.1.72). Catalysed by quinolinate synthase: nadA (KDC22_00295).
Step 3: Quinolinate <=> Nicotinate D-ribonucleotide. Nicotinate D-ribonucleotide + Diphosphate + CO2 <=> Quinolinate + 5-Phospho-alpha-D-ribose 1-diphosphate (R03348, EC 2.4.2.19). Catalysed by nicotinate-nucleotide pyrophosphorylase (carboxylating): nadC (KDC22_00305).
Step 4: Nicotinate D-ribonucleotide <=> Deamino-NAD+. ATP + Nicotinate D-ribonucleotide <=> Diphosphate + Deamino-NAD+ (R03005, EC 2.7.7.1, 2.7.7.18). Catalysed by nicotinate-nucleotide adenylyltransferase: KDC22_07980; HTH-type transcriptional regulator, transcriptional repressor of NAD biosynthesis genes: KDC22_32315.
Step 5: Deamino-NAD+ <=> NAD+. ATP + Deamino-NAD+ + Ammonia <=> AMP + Diphosphate + NAD+ (R00189, EC 6.3.1.5). Catalysed by NAD+ synthase: nadE (KDC22_02975). Alternatively: ATP + Deamino-NAD+ + L-Glutamine + H2O <=> AMP + Diphosphate + NAD+ + L-Glutamate (R00257, EC 6.3.5.1). Catalysed by NAD+ synthase (glutamine-hydrolysing): KDC22_22200.

Pyrimidine deoxyribonucleotide biosynthesis, UDP => dTTP (module M00938, complete in this genome)
Step 1: UDP <=> dUDP. Reaction R02018 (KDC22_11520, nrdE, nrdF), as in step 7 of module M00053.
Step 2: dUDP <=> dUTP. Reaction R02331 (ndk), as in step 8 of module M00053.
Step 3: dUTP <=> dUMP. dUTP + H2O <=> dUMP + Diphosphate (R02100, EC 3.6.1.23). Catalysed by dUTP diphosphatase: dut (KDC22_19275).
Step 4: dUMP <=> dTMP. dUMP + 5,10-Methylenetetrahydrofolate <=> Dihydrofolate + dTMP (R02101, EC 2.1.1.45). Catalysed by thymidylate synthase: KDC22_18440.
Step 5: dTMP <=> dTDP. ATP + dTMP <=> ADP + dTDP (R02094, EC 2.7.4.9). Catalysed by dTMP kinase: KDC22_00085.
Step 6: dTDP <=> dTTP. ATP + dTDP <=> ADP + dTTP (R02093, EC 2.7.4.6). Catalysed by nucleoside-diphosphate kinase: ndk.

Ornithine biosynthesis, glutamate => ornithine (module M00028, complete in this genome)
Step 1: L-Glutamate <=> N-Acetyl-L-glutamate. Acetyl-CoA + L-Glutamate <=> CoA + N-Acetyl-L-glutamate (R00259, EC 2.3.1.1). Catalysed by amino-acid N-acetyltransferase: KDC22_25355; glutamate N-acetyltransferase / amino-acid N-acetyltransferase: argJ (KDC22_30400); N-acetylglutamate synthase: KDC22_02285.
Step 2: N-Acetyl-L-glutamate <=> N-Acetyl-L-glutamate 5-phosphate. ATP + N-Acetyl-L-glutamate <=> ADP + N-Acetyl-L-glutamate 5-phosphate (R02649, EC 2.7.2.8). Catalysed by acetylglutamate kinase: argB (KDC22_30395).
Step 3: N-Acetyl-L-glutamate 5-phosphate <=> N-Acetyl-L-glutamate 5-semialdehyde. N-Acetyl-L-glutamate 5-semialdehyde + Orthophosphate + NADP+ <=> N-Acetyl-L-glutamate 5-phosphate + NADPH + H+ (R03443, EC 1.2.1.38). Catalysed by N-acetyl-gamma-glutamyl-phosphate reductase: KDC22_30405.
Step 4: N-Acetyl-L-glutamate 5-semialdehyde <=> N-Acetylornithine. N-Acetylornithine + 2-Oxoglutarate <=> N-Acetyl-L-glutamate 5-semialdehyde + L-Glutamate (R02283, EC 2.6.1.11). Catalysed by acetylornithine/N-succinyldiaminopimelate aminotransferase: KDC22_30390.
Step 5: N-Acetylornithine <=> L-Ornithine. N-Acetylornithine + L-Glutamate <=> L-Ornithine + N-Acetyl-L-glutamate (R02282, EC 2.3.1.35). Catalysed by glutamate N-acetyltransferase / amino-acid N-acetyltransferase: argJ.

Guanine ribonucleotide biosynthesis, IMP => GDP,GTP (module M00050, complete in this genome)
Step 1: IMP <=> Xanthosine 5'-phosphate. IMP + NAD+ + H2O <=> Xanthosine 5'-phosphate + NADH + H+ (R01130, EC 1.1.1.205). Catalysed by IMP dehydrogenase: guaB (KDC22_00395), KDC22_26400.
Step 2: Xanthosine 5'-phosphate <=> GMP. ATP + Xanthosine 5'-phosphate + Ammonia <=> AMP + Diphosphate + GMP (R01230, EC 6.3.5.2). Catalysed by GMP synthase (glutamine-hydrolysing): guaA (KDC22_03165). Alternatively: ATP + Xanthosine 5'-phosphate + L-Glutamine + H2O <=> AMP + Diphosphate + GMP + L-Glutamate (R01231, EC 6.3.5.2). Catalysed by GMP synthase (glutamine-hydrolysing): guaA.
Step 3: GMP <=> GDP. ATP + GMP <=> ADP + GDP (R00332, EC 2.7.4.8). Catalysed by guanylate kinase: gmk (KDC22_13645).
Step 4: GDP <=> GTP. ATP + GDP <=> ADP + GTP (R00330, EC 2.7.4.6). Catalysed by nucleoside-diphosphate kinase: ndk.

Pyrimidine ribonucleotide biosynthesis, UMP => UDP/UTP,CDP/CTP (module M00052, complete in this genome)
Step 1: UMP <=> UDP. ATP + UMP <=> ADP + UDP (R00158, EC 2.7.4.22). Catalysed by uridylate kinase: KDC22_19380.
Step 2: UDP <=> UTP. ATP + UDP <=> ADP + UTP (R00156, EC 2.7.4.6). Catalysed by nucleoside-diphosphate kinase: ndk.
Step 3: UTP <=> CTP. ATP + UTP + Ammonia <=> ADP + Orthophosphate + CTP (R00571, EC 6.3.4.2). Catalysed by CTP synthase: KDC22_00585. Alternatively: ATP + UTP + L-Glutamine + H2O <=> ADP + Orthophosphate + CTP + L-Glutamate (R00573, EC 6.3.4.2). Catalysed by CTP synthase: KDC22_00585.
Step 4: CTP <=> CDP. ATP + CDP <=> ADP + CTP (R00570, EC 2.7.4.6). Catalysed by nucleoside-diphosphate kinase: ndk.

Glucuronate degradation, glucuronate => pyruvate + glyceraldehyde-3P (module M00061, complete in this genome)
Step 1: D-Glucuronate <=> D-Fructuronate (R01482, EC 5.3.1.12). Catalysed by glucuronate isomerase: uxaC (KDC22_15780), uxaC (KDC22_22150).
Step 2: D-Fructuronate <=> D-Mannonate. D-Mannonate + NAD+ <=> D-Fructuronate + NADH + H+ (R02454, EC 1.1.1.57). Catalysed by fructuronate reductase: KDC22_22385.
Step 3: D-Mannonate <=> 2-Dehydro-3-deoxy-D-gluconate. D-Mannonate <=> 2-Dehydro-3-deoxy-D-gluconate + H2O (R05606, EC 4.2.1.8). Catalysed by mannonate dehydratase: uxuA (KDC22_22380).
Step 4: 2-Dehydro-3-deoxy-D-gluconate <=> 2-Dehydro-3-deoxy-6-phospho-D-gluconate. ATP + 2-Dehydro-3-deoxy-D-gluconate <=> ADP + 2-Dehydro-3-deoxy-6-phospho-D-gluconate (R01541, EC 2.7.1.45). Catalysed by 2-dehydro-3-deoxygluconokinase: KDC22_08460, KDC22_17490, KDC22_25415, KDC22_28920.
Step 5: 2-Dehydro-3-deoxy-6-phospho-D-gluconate <=> Pyruvate + D-Glyceraldehyde 3-phosphate. 2-Dehydro-3-deoxy-6-phospho-D-gluconate <=> D-Glyceraldehyde 3-phosphate + Pyruvate (R05605, EC 4.1.2.14). Catalysed by 2-dehydro-3-deoxyphosphogluconate aldolase / (4S)-4-hydroxy-2-oxoglutarate aldolase: KDC22_17495, KDC22_25410.

Pantothenate biosynthesis, valine/L-aspartate => pantothenate (module M00119, complete in this genome)
Step 1: L-Valine <=> 3-Methyl-2-oxobutanoic acid. Reaction R01214 (ilvE), as in step 5 of module M00019.
Step 2: 3-Methyl-2-oxobutanoic acid <=> 2-Dehydropantoate. 5,10-Methylenetetrahydrofolate + 3-Methyl-2-oxobutanoic acid + H2O <=> Tetrahydrofolate + 2-Dehydropantoate (R01226, EC 2.1.2.11). Catalysed by 3-methyl-2-oxobutanoate hydroxymethyltransferase: panB (KDC22_20725).
Step 3: 2-Dehydropantoate <=> (R)-Pantoate. (R)-Pantoate + NADP+ <=> 2-Dehydropantoate + NADPH + H+ (R02472, EC 1.1.1.169). Catalysed by 2-dehydropantoate 2-reductase: KDC22_11360, KDC22_16085, KDC22_16625, KDC22_24980.
Step 4: New starting compound: L-Aspartate <=> beta-Alanine. L-Aspartate <=> beta-Alanine + CO2 (R00489, EC 4.1.1.11). Catalysed by aspartate 1-decarboxylase: KDC22_20715.
Step 5: (R)-Pantoate + beta-Alanine <=> Pantothenate. ATP + (R)-Pantoate + beta-Alanine <=> AMP + Diphosphate + Pantothenate (R02473, EC 6.3.2.1). Catalysed by pantoate--beta-alanine ligase: panC (KDC22_20720).

Coenzyme A biosynthesis, pantothenate => CoA (module M00120, complete in this genome)
Step 1: Pantothenate <=> D-4'-Phosphopantothenate. ATP + Pantothenate <=> ADP + D-4'-Phosphopantothenate (R03018, EC 2.7.1.33). Catalysed by type III pantothenate kinase: KDC22_00310.
Step 2: D-4'-Phosphopantothenate <=> (R)-4'-Phosphopantothenoyl-L-cysteine. CTP + D-4'-Phosphopantothenate + L-Cysteine <=> CMP + Diphosphate + (R)-4'-Phosphopantothenoyl-L-cysteine (R04231, EC 6.3.2.5). Catalysed by phosphopantothenoylcysteine decarboxylase / phosphopantothenate---cysteine ligase: coaBC (KDC22_13655).
Step 3: (R)-4'-Phosphopantothenoyl-L-cysteine <=> Pantetheine 4'-phosphate. (R)-4'-Phosphopantothenoyl-L-cysteine <=> Pantetheine 4'-phosphate + CO2 (R03269, EC 4.1.1.36). Catalysed by phosphopantothenoylcysteine decarboxylase / phosphopantothenate---cysteine ligase: coaBC.
Step 4: Pantetheine 4'-phosphate <=> Dephospho-CoA. ATP + Pantetheine 4'-phosphate <=> Diphosphate + Dephospho-CoA (R03035, EC 2.7.7.3). Catalysed by pantetheine-phosphate adenylyltransferase: coaD (KDC22_15210).
Step 5: Dephospho-CoA <=> CoA. ATP + Dephospho-CoA <=> ADP + CoA (R00130, EC 2.7.1.24). Catalysed by dephospho-CoA kinase: coaE (KDC22_10130).

Galacturonate degradation, bacteria, galacturonate => pyruvate + glyceraldehyde-3P (module M00631, complete in this genome)
Step 1: D-Galacturonate <=> D-Tagaturonate (R01983, EC 5.3.1.12). Catalysed by glucuronate isomerase: uxaC.
Step 2: D-Tagaturonate <=> D-Altronate. D-Altronate + NAD+ <=> D-Tagaturonate + NADH + H+ (R02555, EC 1.1.1.58). Catalysed by tagaturonate reductase: KDC22_22140.
Step 3: D-Altronate <=> 2-Dehydro-3-deoxy-D-gluconate. D-Altronate <=> 2-Dehydro-3-deoxy-D-gluconate + H2O (R01540, EC 4.2.1.7). Catalysed by altronate hydrolase: KDC22_22145.
Step 4: 2-Dehydro-3-deoxy-D-gluconate <=> 2-Dehydro-3-deoxy-6-phospho-D-gluconate. Reaction R01541 (KDC22_08460, KDC22_17490, KDC22_25415, KDC22_28920), as in step 4 of module M00061.
Step 5: 2-Dehydro-3-deoxy-6-phospho-D-gluconate <=> Pyruvate + D-Glyceraldehyde 3-phosphate. Reaction R05605 (KDC22_17495, KDC22_25410), as in step 5 of module M00061.

Molybdenum cofactor biosynthesis, GTP => molybdenum cofactor (module M00880, complete in this genome)
Step 1: GTP <=> (8S)-3',8-Cyclo-7,8-dihydroguanosine 5'-triphosphate. GTP + S-Adenosyl-L-methionine + Reduced acceptor <=> (8S)-3',8-Cyclo-7,8-dihydroguanosine 5'-triphosphate + 5'-Deoxyadenosine + L-Methionine + Acceptor (R09394, EC 4.1.99.22). Catalysed by GTP 3',8-cyclase: moaA (KDC22_07585), moaA (KDC22_30895).
Step 2: (8S)-3',8-Cyclo-7,8-dihydroguanosine 5'-triphosphate <=> Precursor Z. (8S)-3',8-Cyclo-7,8-dihydroguanosine 5'-triphosphate + H2O <=> Precursor Z + Diphosphate (R11372, EC 4.6.1.17). Catalysed by cyclic pyranopterin monophosphate synthase: moaC (KDC22_05245).
Step 3: Precursor Z <=> Molybdopterin. Precursor Z + 2 Thiocarboxy-[sulfur-carrier protein] <=> Molybdopterin + 2 Sulfur-carrier protein (R09395, EC 2.8.1.12). Catalysed by molybdopterin synthase catalytic subunit: KDC22_07610.
Step 4: Molybdopterin <=> Adenylated molybdopterin. ATP + Molybdopterin <=> Diphosphate + Adenylated molybdopterin (R09726, EC 2.7.7.75). Catalysed by molybdopterin adenylyltransferase: KDC22_18830; molybdopterin adenylyltransferase: KDC22_05250.
Step 5: Adenylated molybdopterin <=> Molybdoenzyme molybdenum cofactor. Adenylated molybdopterin + Molybdate <=> Molybdoenzyme molybdenum cofactor + AMP + H2O (R09735, EC 2.10.1.1). Catalysed by molybdopterin molybdotransferase: KDC22_07580, KDC22_18270.

Adenine ribonucleotide biosynthesis, IMP => ADP,ATP (module M00049, complete in this genome)
Step 1: IMP <=> N6-(1,2-Dicarboxyethyl)-AMP. GTP + IMP + L-Aspartate <=> GDP + Orthophosphate + N6-(1,2-Dicarboxyethyl)-AMP (R01135, EC 6.3.4.4). Catalysed by adenylosuccinate synthase: KDC22_33075.
Step 2: N6-(1,2-Dicarboxyethyl)-AMP <=> AMP. N6-(1,2-Dicarboxyethyl)-AMP <=> Fumarate + AMP (R01083, EC 4.3.2.2). Catalysed by adenylosuccinate lyase: purB.
Step 3: AMP <=> ADP. ATP + AMP <=> 2 ADP (R00127, EC 2.7.4.3). Catalysed by adenylate kinase: KDC22_29655.
Step 4: ADP <=> ATP. ATP + NDP <=> ADP + Nucleoside triphosphate (R00331, EC 2.7.4.6). Catalysed by nucleoside-diphosphate kinase: ndk.

C1-unit interconversion, prokaryotes (module M00140, complete in this genome)
Step 1: Tetrahydrofolate <=> 5,10-Methylenetetrahydrofolate. 5,10-Methylenetetrahydrofolate + Glycine + H2O <=> Tetrahydrofolate + L-Serine (R00945, EC 2.1.2.1). Catalysed by glycine hydroxymethyltransferase: KDC22_30765.
Step 2: 5,10-Methylenetetrahydrofolate <=> 5,10-Methenyltetrahydrofolate. 5,10-Methylenetetrahydrofolate + NADP+ <=> 5,10-Methenyltetrahydrofolate + NADPH (R01220, EC 1.5.1.5). Catalysed by methylenetetrahydrofolate dehydrogenase (NADP+) / methenyltetrahydrofolate cyclohydrolase: folD (KDC22_21675).
Step 3: 5,10-Methenyltetrahydrofolate <=> 10-Formyltetrahydrofolate. 5,10-Methenyltetrahydrofolate + H2O <=> 10-Formyltetrahydrofolate + H+ (R01655, EC 3.5.4.9). Catalysed by methylenetetrahydrofolate dehydrogenase (NADP+) / methenyltetrahydrofolate cyclohydrolase: folD.
Step 4: 10-Formyltetrahydrofolate <=> Tetrahydrofolate. Tetrahydrofolate + Formate + ATP <=> ADP + Orthophosphate + 10-Formyltetrahydrofolate (R00943, EC 6.3.4.3). Catalysed by formate--tetrahydrofolate ligase: KDC22_31015.

Formaldehyde assimilation, ribulose monophosphate pathway (module M00345, complete in this genome)
Step 1: D-Ribulose 5-phosphate + Formaldehyde <=> D-arabino-Hex-3-ulose 6-phosphate (R05338, EC 4.1.2.43). Catalysed by 3-hexulose-6-phosphate synthase: hxlA (KDC22_31575).
Step 2: D-arabino-Hex-3-ulose 6-phosphate <=> D-Fructose 6-phosphate (R05339, EC 5.3.1.27). Catalysed by 6-phospho-3-hexuloisomerase: hxlB (KDC22_31570).
Step 3: D-Fructose 6-phosphate <=> D-Fructose 1,6-bisphosphate. Reaction R00756 (pfkA), as in step 3 of module M00001.
Step 4: D-Fructose 1,6-bisphosphate <=> D-Glyceraldehyde 3-phosphate. Reaction R01068 (KDC22_10305, fba, KDC22_28485), as in step 4 of module M00001.

Assimilatory sulfate reduction, sulfate => H2S (module M00176, complete in this genome)
Step 1: Sulfate <=> Adenylyl sulfate. ATP + Sulfate <=> Diphosphate + Adenylyl sulfate (R00529, EC 2.7.7.4). Catalysed by sulfate adenylyltransferase: sat (KDC22_29590).
Step 2: Adenylyl sulfate <=> 3'-Phosphoadenylyl sulfate. ATP + Adenylyl sulfate <=> ADP + 3'-Phosphoadenylyl sulfate (R00509, EC 2.7.1.25). Catalysed by adenylylsulfate kinase: cysC (KDC22_05415), cysC (KDC22_17285).
Step 3: 3'-Phosphoadenylyl sulfate <=> Sulfite. Thioredoxin + 3'-Phosphoadenylyl sulfate <=> Thioredoxin disulfide + Sulfite + Adenosine 3',5'-bisphosphate (R02021, EC 1.8.4.8). Catalysed by phosphoadenosine phosphosulfate reductase: KDC22_29595.
Step 4: Sulfite <=> Hydrogen sulfide. Hydrogen sulfide + 3 NADP+ + 3 H2O <=> Sulfite + 3 NADPH + 3 H+ (R00858, EC 1.8.1.2). Catalysed by sulfite reductase (NADPH) flavoprotein alpha-component: KDC22_20345; sulfite reductase (NADPH) hemoprotein beta-component: cysI (KDC22_20340).

Glycine cleavage system (module M00621, complete in this genome)
Step 1: Glycine + Lipoylprotein <=> [Protein]-S8-aminomethyldihydrolipoyllysine + CO2 (R03425, EC 1.4.4.2). Catalysed by glycine cleavage system P protein (glycine dehydrogenase) subunit 1: gcvPA (KDC22_30205); glycine cleavage system P protein (glycine dehydrogenase) subunit 2: gcvPB (KDC22_30210).
Step 2: [Protein]-S8-aminomethyldihydrolipoyllysine + Tetrahydrofolate <=> Dihydrolipoylprotein + 5,10-Methylenetetrahydrofolate + Ammonia (R04125, EC 2.1.2.10). Catalysed by glycine cleavage system T protein (aminomethyltransferase): gcvT (KDC22_30200).
Step 3: Dihydrolipoylprotein <=> Lipoylprotein. Dihydrolipoylprotein + NAD+ <=> Lipoylprotein + NADH + H+ (R03815, EC 1.8.1.4). Catalysed by dihydrolipoyl dehydrogenase: lpdA.
Step 4: From the substrate of step 2: Glycine + Tetrahydrofolate <=> Ammonia + 5,10-Methylenetetrahydrofolate. Glycine + Tetrahydrofolate + NAD+ <=> 5,10-Methylenetetrahydrofolate + Ammonia + CO2 + NADH + H+ (R01221, EC 1.4.1.27). Catalysed by glycine cleavage system P protein (glycine dehydrogenase) subunit 1: gcvPA; glycine cleavage system P protein (glycine dehydrogenase) subunit 2: gcvPB; dihydrolipoyl dehydrogenase: lpdA; glycine cleavage system T protein (aminomethyltransferase): gcvT; glycine cleavage system H protein: gcvH (KDC22_30195).

Galactose degradation, Leloir pathway, galactose => alpha-D-glucose-1P (module M00632, complete in this genome)
Step 1: D-Galactose <=> alpha-D-Galactose (R10619, EC 5.1.3.3). Catalysed by aldose 1-epimerase: KDC22_13780, KDC22_27705.
Step 2: alpha-D-Galactose <=> alpha-D-Galactose 1-phosphate. ATP + alpha-D-Galactose <=> ADP + alpha-D-Galactose 1-phosphate (R01092, EC 2.7.1.6). Catalysed by galactokinase: KDC22_08535.
Step 3: alpha-D-Galactose 1-phosphate + UDP-glucose <=> UDP-alpha-D-galactose + D-Glucose 1-phosphate. UDP-glucose + alpha-D-Galactose 1-phosphate <=> D-Glucose 1-phosphate + UDP-alpha-D-galactose (R00955, EC 2.7.7.12). Catalysed by UDPglucose--hexose-1-phosphate uridylyltransferase: KDC22_08545.
